One subsystem of L_lactis_3A (DriesClose/Validation-PaRMMoSaHN), a genome-scale metabolic model of an organism or community that the file does not name: 3 reactions and 5 genes.

reaction | equation | compartment | EC | gene rule | PMID
1-Deoxy-D-xylulose-5-phosphate pyruvate-lyase (carboxylating) | H+ + Pyruvate + Glyceraldehyde3-phosphate => CO2 + 1-deoxy-D-xylulose5-phosphate | cytosol | 2.2.1.7, 4.1.3.37 | EABAIN_07625 or EABAIN_09025 | -
RXN-9787 | L-Cysteine + a [ThiI sulfur-carrier protein]-L-cysteine => L-Alanine + a ThiI persulfide | cytosol | 2.8.1.7 | EABAIN_02535 or EABAIN_09765 or EABAIN_10410 | -
RXN-9788 | 2 Reducedferredoxin + a ThiI persulfide + Adenylated-ThiS-Proteins => AMP + 2 Oxidizedferredoxin + a [ThiI sulfur-carrier protein]-L-cysteine + C-terminal Gly-NH-CH(2)-C(O)SH residue | cytosol | 2.8.1.7 | EABAIN_02535 or EABAIN_09765 or EABAIN_10410 | -

Subsystem: thiazole component of thiamine diphosphate biosynthesis II